One subsystem of Galagan2015 (erolkavvas/iEK1011_materials), a genome-scale metabolic model of Mycobacterium tuberculosis H37Rv: 131 reactions and 42 genes.

- 3.4 GLN + 3.4 GLU → P_L_GLX in the cytoplasm. P-L-GLX, encoded by glnA1.
- 1.01 GDPMAN + 1.01 PHOSPHO_PENTA_METHYL_TRICONTANOYL_COA → 1.01 COA + MPD + 1.01 GDP in the cytoplasm. MPD, no gene assigned.
- H [extracellular] ⇌ H [cytoplasm]. Ht2r, no gene assigned.
- MALCOA + ACP → MALACP + COA in the cytoplasm. malonyl-CoA-ACP transacylase fabD or fabD2 and acyl carrier protein AcpM, encoded by (fabD or fabD2) and acpM.
- EICOSANOYL_COA + MALACP → COA + CO2 + BETA_KETO_C22_ACYL_ACP in the cytoplasm. beta-ketoacyl-ACP synthase III, fabH, encoded by fabH.
- NADPH + BETA_KETO_C22_ACYL_ACP → NADP + D_3_HYDROXY_C22_ACYL_ACP in the cytoplasm. MabA (Rv1483) known to carry out this beta-ketoacyl-ACP reductase but numerous homologues exist including FabG2, FabG3, FabG4 and FabG5., encoded by fabG1 or fabG2 or fabG3 or fabG4 or Rv2766c.
- D_3_HYDROXY_C22_ACYL_ACP → TRANS_DELTA_2_ENOYL_C22_ACYL_ACP in the cytoplasm. beta-hydroxyacylACP dehydrase - Rv0098 and Rv0130 are candidate genes, no activity demonstrated, encoded by fcoT or htdZ.
- TRANS_DELTA_2_ENOYL_C22_ACYL_ACP → CIS_DELTA_3_ENOYL_C22_ACYL_ACP in the cytoplasm. 2-transenoyl-ACP isomerase. EchA10 and EchA11 have highest homology to S. pheumoniae FabM but many other possible candidates., encoded by echA10 or echA11.
- 5 MALACP + 10 NADPH + CIS_DELTA_3_ENOYL_C22_ACYL_ACP → CIS_DELTA_13_ENOYL_C32_ACYL_ACP + 10 NADP + 5 CO2 + 5 ACP in the cytoplasm. fas II Module  (kasA/B, mabA/fabG1, fabA/fab2, inhA), encoded by (kasA or kasB) and (fabG1 or fabG2 or fabG3 or fabG4 or Rv2766c) and (fcoT or htdZ) and inhA.
- SMMALONYLCOA + ACP → RMMALONYLACP + COA in the cytoplasm. malonyl-CoA-ACP transacylase fabD or fabD2 and acyl carrier protein AcpM, encoded by (fabD or fabD2) and acpM.
- MALACP + CIS_DELTA_13_ENOYL_C32_ACYL_ACP + NADPH → CIS_DELTA_2_3,15_ENOYL_C34_ACYL_ACP + NADP + CO2 + ACP in the cytoplasm. fas IIB Module: kasA/B, mabA/fabG1, fabA/fab2, fabM, encoded by (kasA or kasB) and (fabG1 or fabG2 or fabG3 or fabG4 or Rv2766c) and (fcoT or htdZ) and (echA10 or echA11).
- 8 MALACP + CIS_DELTA_2_3,15_ENOYL_C34_ACYL_ACP + 16 NADPH → CIS_DELTA_2_19,31_ENOYL_C50_ACYL_ACP + 16 NADP + 8 CO2 + 8 ACP in the cytoplasm. fas II Module  (kasA/B, mabA/fabG1, fabA/fab2, inhA), encoded by (kasA or kasB) and (fabG1 or fabG2 or fabG3 or fabG4 or Rv2766c) and (fcoT or htdZ) and inhA.
- CIS_DELTA_2_19,31_ENOYL_C50_ACYL_ACP + 2 SAM + 2 NADP → CYCLOPROPYL_MEROACYL_ACP + 2 SAH + 2 NADPH in the cytoplasm. methoxy mycolic acid synthase 2/cyclopropane synthase, mmaA2/PcaA, encoded by mmaA3 and cmaA2.
- 0.8 CYCLOPROPYL_MEROACYL_ACP + 0.05 CIS_KETO_MEROACYL_ACP + ATP + 0.05 TRANS_KETO_MEROACYL_ACP + 0.05 TRANS_METHOXY_MEROACYL_ACP + 0.05 CIS_METHOXY_MEROACYL_ACP → MEROACYL_AMP + PI + ACP in the cytoplasm. acyl-AMP ligase, fadD32, encoded by fadD32.
- MEROACYL_AMP + HEXACOSANOYL_COA_CO2 → C78_3_OXY_MYCOLATE_ENZ + COA + CO2 + AMP in the cytoplasm. Claisen-type condensation by polyketide synthase, pks13, encoded by pks13.
- C78_3_OXY_MYCOLATE_ENZ + NADPH → C78MYCOLATE_ENZ in the cytoplasm. unidentified reductase, no gene assigned.
- PPM + C78MYCOLATE_ENZ → C78MYCOLATE_PP in the cytoplasm. mycoyltransferase I. activity not demonstrated, encoded by Rv3802c.
- C78MYCOLATE_PP + TRE6P → TREHALOSEMONOMYCOLATE_P + PPM in the cytoplasm. mycoyltransferase II. activity not demonstrated, encoded by Rv1288 and Rv0519c and Rv0774c.
- TREHALOSEMONOMYCOLATE_P → TREHALOSEMONOMYCOLATE(CY) + PI in the cytoplasm. trehalosemonomycolatephosphate phosphatase. Possible candisdates are otsB1 and Rv3400., encoded by Rv3400 or otsB1.
- 0.522 TREHALOSEMONOMYCOLATE(CY) → 0.522 TRE + TREHALOSEDIMYCOLATE in the cytoplasm. mycoyltransferase Antigen-85 complex (FbpA, FbpB, FbpC), encoded by fbpA and fbpB and fbpC.
- 0.48 TREHALOSEMONOMYCOLATE(CY) + 0.48 ATP → 0.48 PI + TREHALOSEMONOMYCOLATE + 0.48 ADP in the cytoplasm. ABC transporters, encoded by (Rv1273c and Rv1272c) or (irtA and irtB) or Rv0194 or bacA or Rv1747 or (Rv1687c and Rv1686c).
- 0.238 TREHALOSEMONOMYCOLATE + 0.008 ARABINOGALACTAN_PEPTIDOGLYCAN → MAPC + 0.238 TRE in the cytoplasm. mycoyltransferase Antigen-85 complex (FbpA, FbpB, FbpC), encoded by fbpA and fbpB and fbpC.
- 8 MALACP + 16 NADPH + CIS_DELTA_3_ENOYL_C22_ACYL_ACP → CIS_DELTA_19_ENOYL_C38_ACYL_ACP + 16 NADP + 8 CO2 + 8 ACP in the cytoplasm. fas II Module  (kasA/B, mabA/fabG1, fabA/fab2, inhA), encoded by (kasA or kasB) and (fabG1 or fabG2 or fabG3 or fabG4 or Rv2766c) and (fcoT or htdZ) and inhA.
- MALACP + CIS_DELTA_19_ENOYL_C38_ACYL_ACP + NADPH → NADP + CO2 + CIS_DELTA_2_3,21_ENOYL_C40_ACYL_ACP + ACP in the cytoplasm. fas IIB Module: kasA/B, mabA/fabG1, fabA/fab2, fabM, encoded by (kasA or kasB) and (fabG1 or fabG2 or fabG3 or fabG4 or Rv2766c) and (fcoT or htdZ) and (echA10 or echA11).
- 8 MALACP + 16 NADPH + CIS_DELTA_2_3,21_ENOYL_C40_ACYL_ACP → CIS_DELTA_2_19,37_ENOYL_C56_ACYL_ACP + 16 NADP + 8 CO2 + 8 ACP in the cytoplasm. fas II Module  (kasA/B, mabA/fabG1, fabA/fab2, inhA), encoded by (kasA or kasB) and (fabG1 or fabG2 or fabG3 or fabG4 or Rv2766c) and (fcoT or htdZ) and inhA.
- CIS_DELTA_2_19,37_ENOYL_C56_ACYL_ACP + SAM → CIS_DELTA_37_ENOYL_METHY_HYDROXY_C56_ACYL_ACP + SAH in the cytoplasm. methoxymycolic acid synthase 4, mmaA4, encoded by mmaA4.
- CIS_DELTA_37_ENOYL_METHY_HYDROXY_C56_ACYL_ACP + 2 SAM + 2 NADP → 2 SAH + 2 NADPH + CIS_METHOXY_MEROACYL_ACP in the cytoplasm. methoxymycolic acid synthase A3/methoxymycolic acid synthase A2,  mmaA3/mmaA2, encoded by mmaA3 and mmaA2.
- CIS_DELTA_37_ENOYL_METHY_HYDROXY_C56_ACYL_ACP + SAM + 2 NADP → SAH + CIS_KETO_MEROACYL_ACP + 2 NADPH in the cytoplasm. methxymycolic acid synthase A1, mmaA1, encoded by mmaA2.
- CIS_DELTA_37_ENOYL_METHY_HYDROXY_C56_ACYL_ACP + SAM + NADP → SAH + CIS_DELTA_37_ENOYL_DIMETHY_HYDROXY_C56_ACYL_ACP + NADPH in the cytoplasm. cyclopropane mycolic synthase synthase A2, cmaA2 plus redox system, encoded by mmaA1.
- 2 SAM + CIS_DELTA_37_ENOYL_DIMETHY_HYDROXY_C56_ACYL_ACP + 2 NADP → 2 SAH + 2 NADPH + TRANS_METHOXY_MEROACYL_ACP in the cytoplasm. methxymycolic acid synthase A3/cyclopropane mycolic synthase synthase A2, mmaA3/cmaA2, encoded by mmaA3 and cmaA2.
- SAM + CIS_DELTA_37_ENOYL_DIMETHY_HYDROXY_C56_ACYL_ACP + 2 NADP → SAH + TRANS_KETO_MEROACYL_ACP + 2 NADPH in the cytoplasm. cyclopropane fatty acyl-phospholipid synthase 2, cmaA2, encoded by cmaA2.
Boundary reactions, extracellular, leaves the system: 9_HEXADECENOATE; 9_OCTADECENOATE; ACAL; AC; ADN; AD; AKG; ALAxt; AN; ARGxt; ASNxt; ASPxt; BIOTIN; CADA; CELB; CITR; CO_II; CYSxt; DALA; DAPIM; DA; DC; DGLU; DIN; DODECANOATE; DT; DU; EICOSANOATE; ELECTROPHILE[X]; ETH; FOR; FRU; FUM; GABA; GL3P; GLAC; GLNxt; GLUC; GLYCOLATE; GLYxt; GN; GSN; H2X; HEPTADECANOATE; HEXACOSANOATE; HEXADECANOATE; HEXANOATE; HISxt; HYXN; ILExt; INS; LAC; LEUxt; LLAC; LYSxt; MAL; MAN; METxt; MLT; NAC; NO3; NONADECANOATE; N ACETYL S CONJUGATE; ORN; PENTADECANOATE; PHExt; PHOSPHATIDYLCHOLINE; PROPANOATE; PROxt; PYR; RIB; SERxt; SUCC; SUC; T3; TAGcat; TETRACOSANOATE; TETRADECANOATE; THRxt; TRE; TRPxt; TYRxt; URA; UREA; URI; VALxt; XAN.
Boundary reactions, extracellular, both ways: CIT; CO2; FE3xt; GLC; GLUxt; GL; MO2; NH3; NO2; O2; PI; SLF; H.

Genes: fabD, fabD2, acpM, fabH, fabG1, fabG2, fabG3, fabG4, Rv2766c, fcoT, htdZ, echA10, echA11, kasA, kasB, inhA, mmaA3, cmaA2, mmaA4, mmaA2, mmaA1, fadD32, pks13, Rv3802c, Rv1288, Rv0519c, Rv0774c, Rv3400, otsB1, fbpA, fbpB, fbpC, glnA1, Rv1273c, Rv1272c, irtA, irtB, Rv0194, bacA, Rv1747, Rv1687c, Rv1686c

Subsystem: Mycolic acid metabolism